Exchange and demand reactions in an organism or community that the file does not name
Subsystem of NT5049 (franciscozorrilla/melanie_screen_GEMs), a genome-scale metabolic model of an organism or community that the file does not name. It holds 227 reactions.

Boundary reactions, extracellular space, both ways: D-Glucose; H2O; 1,4-alpha-D-glucan; 2',3'-Cyclic AMP; 2',3'-Cyclic CMP; 2',3'-Cyclic GMP; 2',3'-Cyclic UMP; H+; 3,4-Dihydroxy-trans-cinnamate; L-Leucine; 3'-AMP; 3'-cmp; 3'-GMP; 3 Hydroxyphenylacetic acid; 3-Hydroxypropanoate; 3-Methylbutanoic acid; 3-Oxoadipate; L-alanine-D-glutamate-meso-2,6-diaminoheptanedioate; 3'-UMP; 4-Hydroxy-benzyl alcohol; L-Alanine; 4-Hydroxy-L-threonine; Chloride; L-alanine-D-glutamate-meso-2,6-diaminoheptanedioate-D-alanine; 5-Methylthio-D-ribose; L-Arabinose; Alpha-L-Arabinan (3 subunits); L Arabinitol; 4-Aminobutanoate; Acetaldehyde; Choline; N-Acetylmuramate; Phosphate; O-Acetyl-L-serine; R Acetoin; Adenosine; Inosine; Ammonium; Adenine; L-Malate; D-Alanyl-D-alanine; L-Asparagine; L-Cysteine; D-Alanine; L-Glutamine; L-Threonine; L-Arginine; Cys-Gly; Maltose; Maltotriose; Starch n=1200 repeat units (300 repeat units amylose, 900 repeat units amylopectin, corresponds to potatoe starch); Amylose (n=300 repeat units, alpha-1,4-glc); N-Acetyl-D-glucosamine(anhydrous)N-Acetylmuramic acid; Fe3+; L-Lysine; Ornithine; L-Aspartate; Arsenite; Arsenate; Potassium; L-Proline; Cellobiose; Methanol; Butanesulfonate; Butyrate (n-C4:0); Benzoate; Calcium; Cellulose (n=4 repeating units); Choline sulfate; Chorismate; Citrate; Magnesium; Mn2+; Co2+; Zinc; Succinate; Cold adapted KDO(2)-lipid (A); CO2; P-Cresol; Cytosine; Cu2+; Cu+; O2; L-Glutamate; Cytidine; Diacetyl; Deoxyadenosine; Deoxyinosine; DAMP; Decanoate (n-C10:0); Deoxycytidine; DGMP; Deoxyguanosine; Dihydroxyacetone; D-Lactate; Deoxyribose; DUMP; Deoxyuridine; Phosphoethanolamine KDO(2)-lipid (A); D-Galacturonate; Ethanolamine; Ethanesulfonate; Ethanol; H2; Formaldehyde; Fe2+; Fe(III)dicitrate; Ferric 2,3-dihydroxybenzoylserine; Enterochelin; Fe-enterobactin; Folate; L-Fucose; Fumarate; D-Glucose 1-phosphate; Sn-Glycero-3-phosphoethanolamine; Glycerophosphoglycerol; Sn-Glycero-3-phospho-1-inositol; D-Galactose; Beta D-Galactose; Galactomannan(n=4 repeat units mannose, alpha-1,4 man); Galactomannan(n=6 repeat units mannose, alpha-1,4 man); Galactitol; Reduced glutathione; Glucomannan (n=4 repeat units, glc beta-1,4 man); D-Glucuronate; Beta-1,3/1,4-glucan (Barley, n=6, Glc beta1->3,4 Glc); Beta-1,3/1,4-glucan (Barley, n=4, Glc beta1->3,4 Glc); Glycerol 3-phosphate; Glycine betaine; Glycerol 2-phosphate; Glycolate; Glycogen (n=1500 repeat units) (glc alpha 1,4/6 glc); Glycogen; Glycerol; 4-Amino-4-deoxy-L-arabinose modified core oligosaccharide lipid A (G. metallireducens, variant 1); 4-Amino-4-deoxy-L-arabinose modified core oligosaccharide lipid A (G. metallireducens, variant 2); Guanosine; Guanine; Hydrogen sulfide; Protoheme; L-Histidine; 4-Hydroxyphenylacetate; Hypoxanthine; Isobutyrate; L-Isoleucine; Indole; Myo-Inositol; Isethionic acid; KDO(2)-lipid IV(A); Alpha L Arabinan.
Boundary reactions, extracellular space, both ways: Lactose; L-alanine-L-glutamate; KDO(2)-lipid (A); L-Lactate; Laminaribiose; Laminarin (n=30 repeat units, beta -1,3 glc); L-Lyxose; Maltotetraose; Mannotetraose; Melibiose; L-Methionine; L Methionine S oxide; L methionine R oxide; Molybdate; Undecaprenyl diphosphate; Methanesulfonate; Nitrous oxide; Nicotinate; NMN; Nitrite; Nitrate; Nitric oxide; Uridine; Undecaprenyl diphosphate galactose-rhamnose-mannose-abequose-acetyl; Octanoate (n-C8:0); Phenylacetic acid; Phthiocerol dimycocerosate A (Mtb); Propionate (n-C3:0); L-Prolinylglycine; Putrescine; Pullulan (n=1200 repeat units, alpha-1,4 and alph-1,6 bounds); Pyridoxamine; Sulfate; L-Valine; Alpha-D-Ribose 5-phosphate; Raffinose; Spermidine; Urea; D-Ribose; L-Rhamnose; Salmochelin-S2-Fe-III; Salmochelin-S2; Salmochelin-S4-Fe-III; Salmochelin-S4; Salmochelin-SX; D-Sorbitol; Shikimate; Sulfite; L Sorbose; Sulfur; Sulfoacetate; D-tartrate; Thiamin; Thymidine; Thymine; Trimethylamine; Trimethylamine N-oxide; Toluene; Trehalose; Thiosulfate; Undecaprenyl phosphate; Uracil; Xanthine; Xanthosine; Xylan (12 backbone units, 3 glcur side chain); Xylan (4 backbone units, 1 glcur side chain); Xylotriose; D-Xylose; Xylobiose.
Boundary reactions, cytosol, leaves the system: P-Cresol; 4-Hydroxy-benzyl alcohol; 5'-deoxyribose; 4-hydroxy-5-methyl-3(2H)-furanone; Lipoate (protein bound); Molybdate; (2R,4S)-2-methyl-2,3,3,4-tetrahydroxytetrahydrofuran; Siroheme.